Cardiolipin Biosynthesis CL(15:0/a-15:0/i-17:0/i-18:0) (SMP0222557, PW224250)

Organism: Homo sapiens
Category: Metabolite Pathway / Metabolic

Description
Cardiolipin (CL) is an important component of the inner mitochondrial membrane where it constitutes about 20% of the total lipid composition. It is essential for the optimal function of numerous enzymes that are involved in mitochondrial energy metabolism (Wikipedia). Cardiolipin biosynthesis occurs mainly in the mitochondria, but there also exists an alternative synthesis route for CDP-diacylglycerol that takes place in the endoplasmic reticulum. This second route may supplement this pathway. All membrane-localized enzymes are coloured dark green in the image. First, dihydroxyacetone phosphate (or glycerone phosphate) from glycolysis is used by the cytosolic enzyme glycerol-3-phosphate dehydrogenase [NAD(+)] to synthesize sn-glycerol 3-phosphate. Second, the mitochondrial outer membrane enzyme glycerol-3-phosphate acyltransferase esterifies an acyl-group to the sn-1 position of sn-glycerol 3-phosphate to form 1-acyl-sn-glycerol 3-phosphate (lysophosphatidic acid or LPA). Third, the enzyme 1-acyl-sn-glycerol-3-phosphate acyltransferase converts LPA into phosphatidic acid (PA or 1,2-diacyl-sn-glycerol 3-phosphate) by esterifying an acyl-group to the sn-2 position of the glycerol backbone. PA is then transferred to the inner mitochondrial membrane to continue cardiolipin synthesis. Fourth, magnesium-dependent phosphatidate cytidylyltransferase catalyzes the conversion of PA into CDP-diacylglycerol. Fifth, CDP-diacylglycerol--glycerol-3-phosphate 3-phosphatidyltransferase synthesizes phosphatidylglycerophosphate (PGP). Sixth, phosphatidylglycerophosphatase and protein-tyrosine phosphatase dephosphorylates PGP to form phosphatidylglycerol (PG). Last, cardiolipin synthase catalyzes the synthesis of cardiolipin by transferring a phosphatidyl group from a second CDP-diacylglycerol to PG. It requires a divalent metal cation cofactor.

Reactions among these elements
1. Dihydroxyacetone phosphate + NADH => Glycerol 3-phosphate + NAD; catalyst: Glycerol-3-phosphate dehydrogenase [NAD(+)], cytoplasmic (GPD1)
2. CDP-DG(15:0/15:0) + Glycerol 3-phosphate => PGP(15:0/15:0) + Cytidine monophosphate; catalyst: CDP-diacylglycerol--glycerol-3-phosphate 3-phosphatidyltransferase, mitochondrial

Proteins
Glycerol-3-phosphate dehydrogenase [NAD(+)], cytoplasmic (GPD1, P21695); 1-Acyl-sn-glycerol-3-phosphate acyltransferase epsilon (AGPAT5, Q9NUQ2); Phosphatidate cytidylyltransferase 2 (CDS2, O95674); CDP-diacylglycerol--glycerol-3-phosphate 3-phosphatidyltransferase, mitochondrial (PGS1, Q32NB8); Phosphatidylglycerophosphatase and protein-tyrosine phosphatase 1 (PTPMT1, Q8WUK0); Cardiolipin synthase (CRLS1, Q9UJA2); Glycerol-3-phosphate acyltransferase

Genes in the diagram
GPAM

Metabolites
CDP-DG(15:0/15:0); Coenzyme A; Cytidine monophosphate; Cytidine triphosphate; Dihydroxyacetone phosphate; Glycerol 3-phosphate; Hydrogen Ion; LysoPA(15:0/0:0); NAD; NADH; Oleoyl-CoA; PA(15:0/15:0); PG(16:0/16:0); PGP(15:0/15:0); Phosphate; Pyrophosphate; Tetradecanoyl-CoA ; Water

References
PMID 16678169, PMID 21173190, PMID 22409430, PMID 18238778, PMID 24549054, PMID 7772607, PMID 14702039, PMID 17974005